glycolysis IV (plant cytosol) in an organism or community that the file does not name
Subsystem of GCA_000297775.1 (dienerlab/2026_strain_course), a genome-scale metabolic model of an organism or community that the file does not name. It holds 11 reactions and 8 genes.

- 2-Phospho-D-glycerate <=> H2O + Phosphoenolpyruvate in the cytosol. 2-phospho-D-glycerate hydro-lyase (phosphoenolpyruvate-forming) (EC 4.2.1.11), encoded by JH815517_1_87.
- D-fructose-1,6-bisphosphate <=> Glycerone-phosphate + Glyceraldehyde3-phosphate in the cytosol. D-fructose-1,6-bisphosphate D-glyceraldehyde-3-phosphate-lyase (glycerone-phosphate-forming) (EC 4.1.2.13), encoded by JH815522_1_25.
- Glyceraldehyde3-phosphate <=> Glycerone-phosphate in the cytosol. D-glyceraldehyde-3-phosphate aldose-ketose-isomerase (EC 5.3.1.1), encoded by JH815513_1_271.
- Sedoheptulose 1,7-bisphosphate <=> Glycerone-phosphate + D-Erythrose4-phosphate in the cytosol. Sedoheptulose 1,7-bisphosphate D-glyceraldehyde-3-phosphate-lyase (EC 4.1.2.13), encoded by JH815522_1_25.
- D-fructose-1-phosphate <=> Glycerone-phosphate + D-Glyceraldehyde in the cytosol. D-Fructose 1-phosphate D-glyceraldehyde-3-phosphate-lyase (EC 4.1.2.13), encoded by JH815522_1_25.
- 1,6-di-O-phosphonato-beta-D-fructofuranose <=> Glycerone-phosphate + Glyceraldehyde3-phosphate in the cytosol. beta-D-fructose-1,6-bisphosphate D-glyceraldehyde-3-phosphate-lyase (glycerone-phosphate-forming) (EC 4.1.2.13), encoded by JH815522_1_25.
- H2O + NADP + Glyceraldehyde3-phosphate => 2 H+ + NADPH + 3-Phosphoglycerate in the cytosol. D-glyceraldehyde 3-phosphate:NADP+ oxidoreductase (EC 1.2.1.9), encoded by JH815515_1_68 or JH815516_1_188.
- ATP + 3-Phosphoglycerate <=> ADP + 1,3-Bisphospho-D-glycerate in the cytosol. ATP:3-phospho-D-glycerate 1-phosphotransferase (EC 2.7.2.3), encoded by JH815518_1_98.
- Phosphate + NAD + Glyceraldehyde3-phosphate <=> H+ + NADH + 1,3-Bisphospho-D-glycerate in the cytosol. D-Glyceraldehyde-3-phosphate:NAD+ oxidoreductase(phosphorylating) (EC 1.2.1.12), encoded by JH815518_1_97.
- 2-Phospho-D-glycerate <=> 3-Phosphoglycerate in the cytosol. 2-Phospho-D-glycerate 2,3-phosphomutase (EC 5.4.2.12), encoded by JH815516_1_181.
- 3-Phospho-D-erythronate <=> H2O + Phosphoenol-4-deoxy-3-tetrulosonate in the cytosol. 3-Phospho-D-erythronate hydro-lyase (EC 4.2.1.11), encoded by JH815517_1_87.

Genes: JH815517_1_87, JH815513_1_271, JH815515_1_68, JH815516_1_188, JH815518_1_97, JH815522_1_25, JH815518_1_98, JH815516_1_181